Pyruvate metabolism in an organism or community that the file does not name
Subsystem of MegaModel for ASV00125;seqs=240088;samples=1074 from 3 members (ModelSEED/MicrobiomeNotebooks), a genome-scale metabolic model of an organism or community that the file does not name. It holds 13 reactions and 19 genes.
The model file names no subsystems; reactions are grouped by the subsystem or pathway that their identifiers have in BiGG, VMH, KEGG or MetaCyc, so a group may be only a fragment of its pathway.

1. aldehyde dehydrogenase (aminoacetaldehyde, nad[c]) (AACGLYDH), EC 1.2.1.3
   Aminoacetaldehyde + NAD+ + H2O ⇌ Glycine + NADH + 2 H+  (cytosol)
   Genes: ASJ35_RS12645 or ASJ35_RS16695

2. acetate kinase (ACKr), EC 2.7.2.1
   Acetate + ATP ⇌ Acetyl phosphate + ADP  (cytosol)
   Genes: ASJ35_RS12480

3. phosphotransacetylase (PTAr), EC 2.3.1.8
   Acetyl-CoA + phosphate ⇌ Acetyl phosphate + CoA  (cytosol)

4. alcohol dehydrogenase (ethanol) (ALCD2x), EC 1.1.1.1, 1.1.1.71
   Ethanol + NAD+ ⇌ Acetaldehyde + H+ + NADH  (cytosol)
   Genes: ASJ35_RS12365 or ASJ35_RS04860 or ASJ35_RS05620

5. acetaldehyde dehydrogenase (acetylating) (ACALD), EC 1.2.1.10
   Acetaldehyde + CoA + NAD+ ⇌ Acetyl-CoA + H+ + NADH  (cytosol)
   Genes: ASJ35_RS05620

6. Acetyl-CoA:carbon-dioxide ligase (ADP-forming) (ACCOACL), EC 6.4.1.2
   Carboxybiotin-carboxyl-carrier protein + Acetyl-CoA → Holocarboxylase (biotin covalent bound to Lys residue of apoC) + Malonyl-CoA  (cytosol)
   Genes: ASJ35_RS15370 and ASJ35_RS15370

7. Pyruvate-flavodoxin oxidoreductase (EC 1.2.7.-) (POR4), EC 1.2.7.1
   Reduced ferredoxin + Acetyl-CoA + CO2 ⇌ Oxidized ferredoxin + CoA + H+ + Pyruvate  (cytosol)
   Genes: TQ39_RS09360

8. D-Lactate Dehydrogenase (LDH_D), EC 1.1.1.28
   D-lactate + NAD+ ⇌ H+ + NADH + Pyruvate  (cytosol)
   Genes: ASJ35_RS07795

9. pyruvate formate lyase (PFL), EC 2.3.1.54
   CoA + Pyruvate → Acetyl-CoA + Formate  (cytosol)
   Genes: ASJ35_RS12025 or ASJ35_RS12035 or ASJ35_RS10430 or ASJ35_RS12040 or ASJ35_RS10425

10. D-Lactate dehydrogenase irreversible (D_LACD), EC 1.1.2.4, 1.1.2.5
   2 Ferricytochrome c + D-lactate → 2 Ferrocytochrome C + 2 H+ + Pyruvate  (cytosol)
   Genes: ASJ35_RS07795

11. L-Lactate dehydrogenase, irreversible (L_LACD)
   2 Ferricytochrome c + L-lactate → 2 Ferrocytochrome C + 2 H+ + Pyruvate  (cytosol)
   Genes: ASJ35_RS16045 or ASJ35_RS09555

12. Oxaloacetate Decarboxylase (OAADC), EC 1.1.1.38, 1.1.1.40, 4.1.1.-, 4.1.1.3
   H+ + Oxaloacetate → CO2 + Pyruvate  (cytosol)
   Genes: ASJ35_RS15360 or ASJ35_RS00295 or ASJ35_RS00070

13. Acetyl Coenzyme A Synthetase (ACS), EC 6.2.1.1
   Acetate + ATP + CoA → Acetyl-CoA + AMP + Diphosphate  (cytosol)

Genes: ASJ35_RS12645, ASJ35_RS16695, ASJ35_RS05620, ASJ35_RS15370, ASJ35_RS12480, ASJ35_RS12365, ASJ35_RS04860, ASJ35_RS07795, ASJ35_RS16045, ASJ35_RS09555, ASJ35_RS15360, ASJ35_RS00295, ASJ35_RS00070, ASJ35_RS12025, ASJ35_RS12035, ASJ35_RS10430, ASJ35_RS12040, ASJ35_RS10425, TQ39_RS09360